One carbon pool by folate in Bifidobacterium pseudocatenulatum
Subsystem of 28026.0 (lanl/friendlyNets), a genome-scale metabolic model of Bifidobacterium pseudocatenulatum. It holds 8 reactions and 6 genes.
The model file names no subsystems; reactions are grouped by the subsystem or pathway that their identifiers have in BiGG, VMH, KEGG or MetaCyc, so a group may be only a fragment of its pathway.

1. 5-methyltetrahydrofolate:NADP+ oxidoreductase (rxn00910_c0), EC 1.5.1.20
   5-Methyltetrahydrofolate + NADP <-> 5-10-Methylenetetrahydrofolate + NADPH + H+  (cytosol)
   Genes: QTL82385.1

2. 5,10-methylenetetrahydrofolate:NADP+ oxidoreductase (rxn00907_c0), EC 1.5.1.5
   NADP + 5-10-Methylenetetrahydrofolate <-> 5-10-Methenyltetrahydrofolate + NADPH  (cytosol)
   Genes: QTL82245.1

3. 5,10-Methenyltetrahydrofolate 5-hydrolase(decyclizing) (rxn01211_c0), EC 3.5.4.9
   H2O + 5-10-Methenyltetrahydrofolate <-> H+ + 10-Formyltetrahydrofolate  (cytosol)
   Genes: QTL82245.1

4. S-Aminomethyldihydrolipoylprotein:(6S)-tetrahydrofolate aminomethyltransferase (ammonia-forming) (rxn01652_c0), EC 2.1.2.10
   H2O + 5-10-Methenyltetrahydrofolate <-> H+ + 5-Formyltetrahydrofolate  (cytosol)
   Genes: QTL80993.1

5. 5-Formyltetrahydrofolate cyclo-ligase (ADP-forming) (rxn01653_c0), EC 6.3.3.2
   5-Formyltetrahydrofolate + ATP -> ADP + Phosphate + 5-10-Methenyltetrahydrofolate  (cytosol)
   Genes: QTL81861.1

6. Formate:tetrahydrofolate ligase (ADP-forming) (rxn00690_c0), EC 6.3.4.3
   ATP + Formate + Tetrahydrofolate -> ADP + Phosphate + 10-Formyltetrahydrofolate  (cytosol)
   Genes: QTL81745.1

7. 5,6,7,8-Tetrahydrofolate:NADP+ oxidoreductase (rxn00686_c0), EC 1.5.1.3
   NADP + Tetrahydrofolate <-> NADPH + H+ + Dihydrofolate  (cytosol)
   Genes: QTL81962.1

8. Dihydrofolate:NADP+ oxidoreductase (rxn01602_c0), EC 1.5.1.3
   Dihydrofolate + NADP <-> Folate + NADPH + H+  (cytosol)
   Genes: QTL81962.1

Genes: QTL82385.1, QTL82245.1, QTL81861.1, QTL81745.1, QTL80993.1, QTL81962.1